Propanoate metabolism in Brachyspira pilosicoli B2904
Subsystem of AGORA 1.03 Brachyspira pilosicoli B2904, a genome-scale metabolic model of Brachyspira pilosicoli B2904. It holds 7 reactions and 9 genes.

- 2-Hydroxybutyrate + Nicotinamide adenine dinucleotide <-> 2-Oxobutanoate + proton + Nicotinamide adenine dinucleotide - reduced in the cytosol. 2-Hydroxybutyrate:NAD+ Oxidoreductase (EC 1.1.1.27), encoded by g.24488.CDS.1462 or g.24488.CDS.2033 or g.24488.CDS.312.
- acetoacetate + ATP + Coenzyme A -> Acetoacetyl-CoA + AMP + Diphosphate in the cytosol. Acetoacetyl Coenzyme A:Acetate Coa-Transferase (EC 6.2.1.16), encoded by unknown gene and (g.24488.CDS.286 or g.24488.CDS.1312).
- Coenzyme A + 3-oxopropanoate + Nicotinamide adenine dinucleotide phosphate <-> proton + Malonyl-CoA + Nicotinamide adenine dinucleotide phosphate - reduced in the cytosol. 3-Oxopropanoate:NADP+ oxidoreductase (decarboxylating, CoA-acetylating), encoded by g.24488.CDS.2072.
- Malonyl-CoA + pyruvate <-> Acetyl-CoA + Oxaloacetate in the cytosol. Malonyl CoA pyruvate carboxytransferase, encoded by g.24488.CDS.1014.
- (S)-methylmalonyl-CoA(5-) + pyruvate <-> Oxaloacetate + Propanoyl-CoA in the cytosol. S 2 Methyl 3 oxopropanoyl CoA pyruvate carboxyltransferase, encoded by g.24488.CDS.1014.
- hydrogenphosphate + Propanoyl-CoA -> Coenzyme A + Propanoyl phosphate in the cytosol. Phosphate acetyltransferase (EC 2.3.1.222, 2.3.1.8), encoded by g.24488.CDS.1433.
- ADP + Propanoyl phosphate <-> ATP + propionate in the cytosol. Propionate kinase (EC 2.7.2.15), encoded by g.24488.CDS.1216.

Genes: g.24488.CDS.1462, g.24488.CDS.2033, g.24488.CDS.312, g.24488.CDS.286, g.24488.CDS.1312, g.24488.CDS.1014, g.24488.CDS.2072, g.24488.CDS.1216, g.24488.CDS.1433